One subsystem of KBase model GCF_001887595.1, a genome-scale metabolic model of Luteibacter rhizovicinus DSM 16549: 5 reactions and 10 genes.
The model file names no subsystems; reactions are grouped by the subsystem or pathway that their identifiers have in BiGG, VMH, KEGG or MetaCyc, so a group may be only a fragment of its pathway.

1. L-Phenylalanine,tetrahydrobiopterin:oxygen oxidoreductase (4-hydroxylating), EC 1.14.16.1
   O2 + L-Phenylalanine + Tetrahydrobiopterin → H2O + L-Tyrosine + Dihydrobiopterin  (cytosol)
   Genes: BJI69_RS06795

2. 3-phenylpropanoate,NADH:oxygen oxidoreductase (2,3-hydroxylating), EC 1.14.12.19
   NADH + O2 + H+ + Phenylpropanoate → NAD + cis-3-(3-carboxyethyl)-3,5-cyclohexadiene-1,2-diol  (cytosol)
   Genes: BJI69_RS02650

3. (S)-3-hydroxyacyl-CoA:NAD+ oxidoreductase, EC 1.1.1.157, 1.1.1.35
   NAD + 4 H+ + (3S)-3-Hydroxyadipyl-CoA ⇌ NADH + 3-Oxoadipyl-CoA  (cytosol)
   Genes: BJI69_RS06280 and BJI69_RS18905 and BJI69_RS16210 and BJI69_RS00615

4. L-Phenylalanine:2-oxoglutarate aminotransferase, EC 2.6.1.1, 2.6.1.5, 2.6.1.57
   2-Oxoglutarate + L-Phenylalanine ⇌ L-Glutamate + Phenylpyruvate  (cytosol)
   Genes: (BJI69_RS14050 and BJI69_RS14180) or BJI69_RS05560

5. Phenylpyruvate:oxygen oxidoreductase (hydroxylating,decarboxylating), EC 1.13.11.27
   O2 + Phenylpyruvate → CO2 + 2-Hydroxyphenylacetate  (cytosol)
   Genes: BJI69_RS11240

Genes: BJI69_RS11240, BJI69_RS06795, BJI69_RS02650, BJI69_RS06280, BJI69_RS18905, BJI69_RS16210, BJI69_RS00615, BJI69_RS14050, BJI69_RS14180, BJI69_RS05560

Subsystem: Phenylalanine metabolism